One subsystem of KBase model GCF_000731315.1, a genome-scale metabolic model of Neorhizobium galegae bv. orientalis str. HAMBI 540: 57 reactions and 166 genes (part 2 of 2).
The model file names no subsystems; reactions are grouped by the subsystem or pathway that their identifiers have in BiGG, VMH, KEGG or MetaCyc, so a group may be only a fragment of its pathway.

26. Proton sodium antiport
   H+ [cytosol] + Na+ [extracellular space] <=> H+ [extracellular space] + Na+ [cytosol]
   Genes: (RG540_RS14935 and RG540_RS01685) or (RG540_RS14935 and RG540_RS01685)

27. cobalt transport in/out via permease (no H+)
   Co2+ [cytosol] <=> Co2+ [extracellular space]
   Genes: RG540_RS02475 and RG540_RS02240 and RG540_RS07005 and RG540_RS03720

28. L-methionine S-oxide transport via ABC system
   H2O [cytosol] + ATP [cytosol] + L-Methionine S-oxide [extracellular space] => ADP [cytosol] + Phosphate [cytosol] + H+ [cytosol] + L-Methionine S-oxide [cytosol]
   Genes: RG540_RS15740 and RG540_RS15745

29. chlorideion transport out via diffusion
   Cl- [cytosol] <=> Cl- [extracellular space]
   Genes: RG540_RS29265 and RG540_RS24885

30. oligopeptide-transporting ATPase, EC 3.6.3.23, 3.A.1.5.-
   H2O [cytosol] + ATP [cytosol] + Ala-Leu [extracellular space] => ADP [cytosol] + Phosphate [cytosol] + H+ [cytosol] + Ala-Leu [cytosol]
   Genes: (RG540_RS28505 and RG540_RS29635 and RG540_RS25735 and RG540_RS11300 and RG540_RS29450 and RG540_RS25780 and RG540_RS29720 and RG540_RS19080 and RG540_RS23750 and RG540_RS09635 and RG540_RS17475 and RG540_RS24175 and RG540_RS29325 and RG540_RS07205 and RG540_RS25850 and RG540_RS25545 and RG540_RS29785 and RG540_RS30720 and RG540_RS28950 and RG540_RS19325 and RG540_RS29085 and RG540_RS28880 and RG540_RS26750 and RG540_RS20540 and RG540_RS28665 and RG540_RS09715 and RG540_RS09745 and RG540_RS11455) or (RG540_RS28920 and RG540_RS09585 and RG540_RS11290 and RG540_RS09750 and RG540_RS25860 and RG540_RS16035 and RG540_RS21515) or (RG540_RS20545 and RG540_RS24715 and RG540_RS29455 and RG540_RS17480 and RG540_RS30160 and RG540_RS24180 and RG540_RS19320 and RG540_RS28945 and RG540_RS29780 and RG540_RS11720 and RG540_RS17405 and RG540_RS16110 and RG540_RS29320 and RG540_RS07200 and RG540_RS28510 and RG540_RS23755 and RG540_RS28875 and RG540_RS24085 and RG540_RS25730 and RG540_RS25785 and RG540_RS28075 and RG540_RS29640) or (RG540_RS29765 and RG540_RS29300 and RG540_RS17440 and RG540_RS28645 and RG540_RS18925 and RG540_RS29875 and RG540_RS29650 and RG540_RS11705 and RG540_RS09690 and RG540_RS25480 and RG540_RS24330 and RG540_RS23770 and RG540_RS25755 and RG540_RS28060 and RG540_RS25560 and RG540_RS17495 and RG540_RS19300 and RG540_RS16125 and RG540_RS29105 and RG540_RS30145 and RG540_RS29735 and RG540_RS14505 and RG540_RS09615 and RG540_RS30560 and RG540_RS17275 and RG540_RS28860) or (RG540_RS20535 and RG540_RS09760 and RG540_RS26645 and RG540_RS24725 and RG540_RS28530 and RG540_RS07225 and RG540_RS24615 and RG540_RS11105 and RG540_RS11280 and RG540_RS11430 and RG540_RS07210 and RG540_RS25815 and RG540_RS17390 and RG540_RS28915)

31. nitrate-transporting ATPase, EC 3.6.3.26, 7.3.2.e
   H2O [cytosol] + ATP [cytosol] + Nitrate [extracellular space] => ADP [cytosol] + Phosphate [cytosol] + H+ [cytosol] + Nitrate [cytosol]
   Genes: RG540_RS26005

32. nitrate transport in via proton symport
   H+ [extracellular space] + Nitrate [extracellular space] <=> H+ [cytosol] + Nitrate [cytosol]
   Genes: RG540_RS18560

33. cadminum transport out via antiport
   H+ [extracellular space] + K+ [extracellular space] + Cd2+ [cytosol] <=> H+ [cytosol] + K+ [cytosol] + Cd2+ [extracellular space]
   Genes: dmeF [RG540_RS03900]

34. cysteate transport via ABC system
   H2O [cytosol] + ATP [cytosol] + L-Cysteate [extracellular space] => ADP [cytosol] + Phosphate [cytosol] + H+ [cytosol] + L-Cysteate [cytosol]
   Genes: RG540_RS26010 and RG540_RS30655 and RG540_RS30650 and RG540_RS26015 and RG540_RS30660

35. oligopeptide-transporting ATPase, EC 3.6.3.23
   H2O [cytosol] + ATP [cytosol] + gly-asp-L [extracellular space] => ADP [cytosol] + Phosphate [cytosol] + H+ [cytosol] + gly-asp-L [cytosol]
   Genes: (RG540_RS28505 and RG540_RS29635 and RG540_RS25735 and RG540_RS11300 and RG540_RS25780 and RG540_RS29450 and RG540_RS29720 and RG540_RS19080 and RG540_RS23750 and RG540_RS09635 and RG540_RS24175 and RG540_RS17475 and RG540_RS29325 and RG540_RS07205 and RG540_RS25850 and RG540_RS25545 and RG540_RS29785 and RG540_RS30720 and RG540_RS28950 and RG540_RS19325 and RG540_RS29085 and RG540_RS28880 and RG540_RS20540 and RG540_RS26750 and RG540_RS28665 and RG540_RS09715 and RG540_RS09745 and RG540_RS11455) or (RG540_RS28920 and RG540_RS09585 and RG540_RS11290 and RG540_RS09750 and RG540_RS25860 and RG540_RS16035 and RG540_RS21515) or (RG540_RS20545 and RG540_RS24715 and RG540_RS29455 and RG540_RS30160 and RG540_RS17480 and RG540_RS24180 and RG540_RS19320 and RG540_RS28945 and RG540_RS29780 and RG540_RS11720 and RG540_RS17405 and RG540_RS16110 and RG540_RS29320 and RG540_RS07200 and RG540_RS28510 and RG540_RS23755 and RG540_RS28875 and RG540_RS24085 and RG540_RS25730 and RG540_RS25785 and RG540_RS28075 and RG540_RS29640) or (RG540_RS29765 and RG540_RS29300 and RG540_RS17440 and RG540_RS28645 and RG540_RS18925 and RG540_RS29875 and RG540_RS29650 and RG540_RS11705 and RG540_RS09690 and RG540_RS25480 and RG540_RS23770 and RG540_RS24330 and RG540_RS28060 and RG540_RS25755 and RG540_RS25560 and RG540_RS17495 and RG540_RS19300 and RG540_RS16125 and RG540_RS29105 and RG540_RS30145 and RG540_RS29735 and RG540_RS14505 and RG540_RS09615 and RG540_RS30560 and RG540_RS17275 and RG540_RS28860) or (RG540_RS20535 and RG540_RS09760 and RG540_RS26645 and RG540_RS24725 and RG540_RS28530 and RG540_RS07225 and RG540_RS24615 and RG540_RS11105 and RG540_RS11280 and RG540_RS11430 and RG540_RS07210 and RG540_RS25815 and RG540_RS17390 and RG540_RS28915)

36. Fe(III)dicitrate-ABC transport, EC 3.6.3.34, 7.2.2.r
   H2O [cytosol] + ATP [cytosol] + Fe(III)dicitrate [extracellular space] => ADP [cytosol] + Phosphate [cytosol] + H+ [cytosol] + Fe(III)dicitrate [cytosol]
   Genes: RG540_RS23180

37. MOPS transport via ABC system
   H2O [cytosol] + ATP [cytosol] + MOPS [extracellular space] => ADP [cytosol] + Phosphate [cytosol] + H+ [cytosol] + MOPS [cytosol]
   Genes: RG540_RS26010 and RG540_RS30655 and RG540_RS30650 and RG540_RS26015 and RG540_RS30660

38. Dipeptide transport via ABC system (gly-pro-L), EC 3.A.1.5.-
   H2O [cytosol] + ATP [cytosol] + gly-pro-L [extracellular space] => ADP [cytosol] + Phosphate [cytosol] + H+ [cytosol] + gly-pro-L [cytosol]
   Genes: (RG540_RS28505 and RG540_RS29635 and RG540_RS25735 and RG540_RS11300 and RG540_RS25780 and RG540_RS29450 and RG540_RS29720 and RG540_RS23750 and RG540_RS19080 and RG540_RS24175 and RG540_RS17475 and RG540_RS09635 and RG540_RS29325 and RG540_RS07205 and RG540_RS25850 and RG540_RS25545 and RG540_RS29785 and RG540_RS30720 and RG540_RS28950 and RG540_RS19325 and RG540_RS29085 and RG540_RS28880 and RG540_RS26750 and RG540_RS20540 and RG540_RS28665 and RG540_RS09715 and RG540_RS09745 and RG540_RS11455) or (RG540_RS28920 and RG540_RS09585 and RG540_RS11290 and RG540_RS09750 and RG540_RS25860 and RG540_RS16035 and RG540_RS21515) or (RG540_RS20545 and RG540_RS24715 and RG540_RS29640 and RG540_RS29455 and RG540_RS17480 and RG540_RS30160 and RG540_RS24180 and RG540_RS19320 and RG540_RS28945 and RG540_RS29780 and RG540_RS11720 and RG540_RS17405 and RG540_RS16110 and RG540_RS29320 and RG540_RS07200 and RG540_RS28510 and RG540_RS23755 and RG540_RS28875 and RG540_RS24085 and RG540_RS25730 and RG540_RS28075 and RG540_RS25785) or (RG540_RS29765 and RG540_RS29300 and RG540_RS17440 and RG540_RS28645 and RG540_RS18925 and RG540_RS29875 and RG540_RS29650 and RG540_RS11705 and RG540_RS09690 and RG540_RS25480 and RG540_RS24330 and RG540_RS23770 and RG540_RS25755 and RG540_RS28060 and RG540_RS25560 and RG540_RS17495 and RG540_RS19300 and RG540_RS16125 and RG540_RS29105 and RG540_RS30145 and RG540_RS29735 and RG540_RS14505 and RG540_RS09615 and RG540_RS30560 and RG540_RS17275 and RG540_RS28860) or (RG540_RS09760 and RG540_RS26645 and RG540_RS24725 and RG540_RS28530 and RG540_RS07225 and RG540_RS24615 and RG540_RS11105 and RG540_RS11280 and RG540_RS11430 and RG540_RS17390 and RG540_RS07210 and RG540_RS25815 and RG540_RS20535 and RG540_RS28915)

39. sulfate transport in via proton symport, EC 2.A.53.-.-
   Sulfate [extracellular space] + H+ [extracellular space] <=> Sulfate [cytosol] + H+ [cytosol]
   Genes: RG540_RS05475

40. cytochrome-c oxidase (H+/e- = 2), EC 1.9.3.1
   0.5 O2 [cytosol] + 6 H+ [cytosol] + 2 Cytochrome c2+ [cytosol] <=> H2O [cytosol] + 4 H+ [extracellular space] + 2 Cytochrome c3+ [cytosol]
   Genes: coxB [RG540_RS02780] and ctaD [RG540_RS12025] and RG540_RS15510 and ctaD [RG540_RS02785] and RG540_RS02805 and coxB [RG540_RS12030]

41. D-ribose transport out via ABC system, EC 3.A.1.2.-
   H2O [cytosol] + ATP [cytosol] + D-Ribose [cytosol] => ADP [cytosol] + Phosphate [cytosol] + H+ [cytosol] + D-Ribose [extracellular space]
   Genes: RG540_RS26535 and RG540_RS23840 and RG540_RS25035 and RG540_RS24515 and RG540_RS24505 and RG540_RS11150 and RG540_RS26540 and RG540_RS26545 and RG540_RS23845 and RG540_RS25940

42. Gly-Leu ABC transporters, EC 3.A.1.5.-
   H2O [cytosol] + ATP [cytosol] + Gly-Leu [extracellular space] => ADP [cytosol] + Phosphate [cytosol] + H+ [cytosol] + Gly-Leu [cytosol]
   Genes: (RG540_RS28505 and RG540_RS29635 and RG540_RS25735 and RG540_RS11300 and RG540_RS25780 and RG540_RS29450 and RG540_RS29720 and RG540_RS23750 and RG540_RS19080 and RG540_RS24175 and RG540_RS17475 and RG540_RS09635 and RG540_RS29325 and RG540_RS07205 and RG540_RS25850 and RG540_RS25545 and RG540_RS29785 and RG540_RS30720 and RG540_RS28950 and RG540_RS19325 and RG540_RS29085 and RG540_RS28880 and RG540_RS26750 and RG540_RS20540 and RG540_RS28665 and RG540_RS09715 and RG540_RS09745 and RG540_RS11455) or (RG540_RS16035 and RG540_RS28920 and RG540_RS11290 and RG540_RS09750 and RG540_RS25860 and RG540_RS09585 and RG540_RS21515) or (RG540_RS20545 and RG540_RS24715 and RG540_RS29455 and RG540_RS17480 and RG540_RS30160 and RG540_RS24180 and RG540_RS19320 and RG540_RS28945 and RG540_RS29780 and RG540_RS11720 and RG540_RS17405 and RG540_RS16110 and RG540_RS29320 and RG540_RS07200 and RG540_RS28510 and RG540_RS23755 and RG540_RS28875 and RG540_RS24085 and RG540_RS25730 and RG540_RS25785 and RG540_RS28075 and RG540_RS29640) or (RG540_RS29765 and RG540_RS29300 and RG540_RS17440 and RG540_RS28645 and RG540_RS18925 and RG540_RS29875 and RG540_RS29650 and RG540_RS11705 and RG540_RS09690 and RG540_RS25480 and RG540_RS24330 and RG540_RS23770 and RG540_RS25755 and RG540_RS28060 and RG540_RS25560 and RG540_RS17495 and RG540_RS19300 and RG540_RS16125 and RG540_RS29105 and RG540_RS30145 and RG540_RS29735 and RG540_RS14505 and RG540_RS09615 and RG540_RS30560 and RG540_RS17275 and RG540_RS28860) or (RG540_RS09760 and RG540_RS26645 and RG540_RS24725 and RG540_RS28530 and RG540_RS07225 and RG540_RS24615 and RG540_RS11105 and RG540_RS11280 and RG540_RS11430 and RG540_RS17390 and RG540_RS07210 and RG540_RS25815 and RG540_RS20535 and RG540_RS28915)

43. Biotin ABC transporter
   H2O [cytosol] + ATP [cytosol] + BIOT [extracellular space] => ADP [cytosol] + Phosphate [cytosol] + H+ [cytosol] + BIOT [cytosol]
   Genes: RG540_RS02585 and RG540_RS02960

44. O2 transport via diffusion
   O2 [extracellular space] <=> O2 [cytosol]

45. Vitamin ABC transport
   H2O [cytosol] + ATP [cytosol] + Vitamin B12 [extracellular space] => ADP [cytosol] + Phosphate [cytosol] + H+ [cytosol] + Vitamin B12 [cytosol]
   Genes: RG540_RS30690 and RG540_RS25910

46. Dipeptide transport via ABC system (gly-glu)
   H2O [cytosol] + ATP [cytosol] + gly-glu-L [extracellular space] => ADP [cytosol] + Phosphate [cytosol] + H+ [cytosol] + gly-glu-L [cytosol]
   Genes: (RG540_RS28505 and RG540_RS29635 and RG540_RS25735 and RG540_RS11300 and RG540_RS25780 and RG540_RS29450 and RG540_RS29720 and RG540_RS23750 and RG540_RS19080 and RG540_RS24175 and RG540_RS17475 and RG540_RS09635 and RG540_RS29325 and RG540_RS07205 and RG540_RS25850 and RG540_RS25545 and RG540_RS29785 and RG540_RS30720 and RG540_RS28950 and RG540_RS19325 and RG540_RS29085 and RG540_RS28880 and RG540_RS26750 and RG540_RS20540 and RG540_RS28665 and RG540_RS09715 and RG540_RS09745 and RG540_RS11455) or (RG540_RS16035 and RG540_RS28920 and RG540_RS11290 and RG540_RS09750 and RG540_RS25860 and RG540_RS09585 and RG540_RS21515) or (RG540_RS20545 and RG540_RS24715 and RG540_RS29455 and RG540_RS30160 and RG540_RS17480 and RG540_RS24180 and RG540_RS19320 and RG540_RS28945 and RG540_RS29780 and RG540_RS11720 and RG540_RS17405 and RG540_RS16110 and RG540_RS29320 and RG540_RS07200 and RG540_RS28510 and RG540_RS23755 and RG540_RS28875 and RG540_RS24085 and RG540_RS25730 and RG540_RS25785 and RG540_RS28075 and RG540_RS29640) or (RG540_RS29765 and RG540_RS29300 and RG540_RS17440 and RG540_RS28645 and RG540_RS18925 and RG540_RS29875 and RG540_RS29650 and RG540_RS11705 and RG540_RS09690 and RG540_RS25480 and RG540_RS24330 and RG540_RS23770 and RG540_RS25755 and RG540_RS28060 and RG540_RS25560 and RG540_RS17495 and RG540_RS19300 and RG540_RS16125 and RG540_RS29105 and RG540_RS30145 and RG540_RS29735 and RG540_RS14505 and RG540_RS09615 and RG540_RS30560 and RG540_RS17275 and RG540_RS28860) or (RG540_RS09760 and RG540_RS26645 and RG540_RS24725 and RG540_RS28530 and RG540_RS07225 and RG540_RS11280 and RG540_RS11105 and RG540_RS24615 and RG540_RS11430 and RG540_RS17390 and RG540_RS07210 and RG540_RS25815 and RG540_RS20535 and RG540_RS28915)

47. oligopeptide-transporting ATPase, EC 3.6.3.23, 3.A.1.5.-
   H2O [cytosol] + ATP [cytosol] + Ala-Gln [extracellular space] => ADP [cytosol] + Phosphate [cytosol] + H+ [cytosol] + Ala-Gln [cytosol]
   Genes: (RG540_RS28505 and RG540_RS29635 and RG540_RS25735 and RG540_RS11300 and RG540_RS25780 and RG540_RS29450 and RG540_RS29720 and RG540_RS23750 and RG540_RS19080 and RG540_RS24175 and RG540_RS17475 and RG540_RS09635 and RG540_RS29325 and RG540_RS07205 and RG540_RS25850 and RG540_RS25545 and RG540_RS29785 and RG540_RS30720 and RG540_RS28950 and RG540_RS19325 and RG540_RS29085 and RG540_RS28880 and RG540_RS26750 and RG540_RS20540 and RG540_RS28665 and RG540_RS09715 and RG540_RS09745 and RG540_RS11455) or (RG540_RS28920 and RG540_RS09585 and RG540_RS11290 and RG540_RS09750 and RG540_RS25860 and RG540_RS16035 and RG540_RS21515) or (RG540_RS20545 and RG540_RS24715 and RG540_RS29455 and RG540_RS30160 and RG540_RS17480 and RG540_RS24180 and RG540_RS19320 and RG540_RS28945 and RG540_RS29780 and RG540_RS11720 and RG540_RS17405 and RG540_RS16110 and RG540_RS29320 and RG540_RS07200 and RG540_RS28510 and RG540_RS23755 and RG540_RS28875 and RG540_RS24085 and RG540_RS25730 and RG540_RS25785 and RG540_RS28075 and RG540_RS29640) or (RG540_RS29765 and RG540_RS29300 and RG540_RS17440 and RG540_RS28645 and RG540_RS18925 and RG540_RS29875 and RG540_RS29650 and RG540_RS11705 and RG540_RS09690 and RG540_RS25480 and RG540_RS23770 and RG540_RS24330 and RG540_RS28060 and RG540_RS25755 and RG540_RS25560 and RG540_RS17495 and RG540_RS19300 and RG540_RS16125 and RG540_RS29105 and RG540_RS30145 and RG540_RS29735 and RG540_RS14505 and RG540_RS09615 and RG540_RS30560 and RG540_RS17275 and RG540_RS28860) or (RG540_RS09760 and RG540_RS26645 and RG540_RS24725 and RG540_RS28530 and RG540_RS07225 and RG540_RS11280 and RG540_RS24615 and RG540_RS11105 and RG540_RS11430 and RG540_RS17390 and RG540_RS07210 and RG540_RS25815 and RG540_RS20535 and RG540_RS28915)

48. Dipeptide transport via ABC system (met-ala), EC 3.A.1.5.-
   H2O [cytosol] + ATP [cytosol] + met-L-ala-L [extracellular space] => ADP [cytosol] + Phosphate [cytosol] + H+ [cytosol] + met-L-ala-L [cytosol]
   Genes: (RG540_RS28505 and RG540_RS29635 and RG540_RS25735 and RG540_RS11300 and RG540_RS29450 and RG540_RS25780 and RG540_RS29720 and RG540_RS19080 and RG540_RS23750 and RG540_RS09635 and RG540_RS17475 and RG540_RS24175 and RG540_RS29325 and RG540_RS07205 and RG540_RS25850 and RG540_RS25545 and RG540_RS29785 and RG540_RS30720 and RG540_RS28950 and RG540_RS19325 and RG540_RS29085 and RG540_RS28880 and RG540_RS26750 and RG540_RS20540 and RG540_RS28665 and RG540_RS09715 and RG540_RS09745 and RG540_RS11455) or (RG540_RS16035 and RG540_RS28920 and RG540_RS11290 and RG540_RS09750 and RG540_RS25860 and RG540_RS09585 and RG540_RS21515) or (RG540_RS20545 and RG540_RS24715 and RG540_RS29640 and RG540_RS29455 and RG540_RS17480 and RG540_RS30160 and RG540_RS24180 and RG540_RS19320 and RG540_RS28945 and RG540_RS29780 and RG540_RS11720 and RG540_RS17405 and RG540_RS16110 and RG540_RS29320 and RG540_RS07200 and RG540_RS28510 and RG540_RS23755 and RG540_RS28875 and RG540_RS24085 and RG540_RS25730 and RG540_RS28075 and RG540_RS25785) or (RG540_RS29765 and RG540_RS29300 and RG540_RS17440 and RG540_RS28645 and RG540_RS18925 and RG540_RS29875 and RG540_RS29650 and RG540_RS11705 and RG540_RS09690 and RG540_RS25480 and RG540_RS23770 and RG540_RS24330 and RG540_RS28060 and RG540_RS25755 and RG540_RS25560 and RG540_RS17495 and RG540_RS19300 and RG540_RS16125 and RG540_RS29105 and RG540_RS30145 and RG540_RS29735 and RG540_RS14505 and RG540_RS09615 and RG540_RS30560 and RG540_RS17275 and RG540_RS28860) or (RG540_RS09760 and RG540_RS26645 and RG540_RS24725 and RG540_RS28530 and RG540_RS07225 and RG540_RS11280 and RG540_RS24615 and RG540_RS11105 and RG540_RS11430 and RG540_RS07210 and RG540_RS28915 and RG540_RS25815 and RG540_RS20535 and RG540_RS17390)

49. Dipeptide transport via ABC system (gly-asn), EC 3.A.1.5.-
   H2O [cytosol] + ATP [cytosol] + gly-asn-L [extracellular space] => ADP [cytosol] + Phosphate [cytosol] + H+ [cytosol] + gly-asn-L [cytosol]
   Genes: (RG540_RS28505 and RG540_RS29635 and RG540_RS25735 and RG540_RS11300 and RG540_RS25780 and RG540_RS29450 and RG540_RS29720 and RG540_RS23750 and RG540_RS19080 and RG540_RS24175 and RG540_RS17475 and RG540_RS09635 and RG540_RS29325 and RG540_RS07205 and RG540_RS25850 and RG540_RS25545 and RG540_RS29785 and RG540_RS30720 and RG540_RS28950 and RG540_RS19325 and RG540_RS29085 and RG540_RS28880 and RG540_RS26750 and RG540_RS20540 and RG540_RS28665 and RG540_RS09715 and RG540_RS09745 and RG540_RS11455) or (RG540_RS28920 and RG540_RS09585 and RG540_RS11290 and RG540_RS09750 and RG540_RS25860 and RG540_RS16035 and RG540_RS21515) or (RG540_RS20545 and RG540_RS24715 and RG540_RS29455 and RG540_RS30160 and RG540_RS17480 and RG540_RS24180 and RG540_RS19320 and RG540_RS28945 and RG540_RS29780 and RG540_RS11720 and RG540_RS17405 and RG540_RS16110 and RG540_RS29320 and RG540_RS07200 and RG540_RS28510 and RG540_RS23755 and RG540_RS28875 and RG540_RS24085 and RG540_RS25730 and RG540_RS25785 and RG540_RS28075 and RG540_RS29640) or (RG540_RS29765 and RG540_RS29300 and RG540_RS17440 and RG540_RS28645 and RG540_RS18925 and RG540_RS29875 and RG540_RS29650 and RG540_RS11705 and RG540_RS09690 and RG540_RS25480 and RG540_RS24330 and RG540_RS23770 and RG540_RS25755 and RG540_RS28060 and RG540_RS25560 and RG540_RS17495 and RG540_RS19300 and RG540_RS16125 and RG540_RS29105 and RG540_RS30145 and RG540_RS29735 and RG540_RS14505 and RG540_RS09615 and RG540_RS30560 and RG540_RS17275 and RG540_RS28860) or (RG540_RS09760 and RG540_RS26645 and RG540_RS24725 and RG540_RS28530 and RG540_RS07225 and RG540_RS24615 and RG540_RS11105 and RG540_RS11280 and RG540_RS11430 and RG540_RS07210 and RG540_RS28915 and RG540_RS25815 and RG540_RS20535 and RG540_RS17390)

50. oligopeptide-transporting ATPase, EC 3.6.3.23, 3.A.1.5.-
   H2O [cytosol] + ATP [cytosol] + Ala-His [extracellular space] => ADP [cytosol] + Phosphate [cytosol] + H+ [cytosol] + Ala-His [cytosol]
   Genes: (RG540_RS28505 and RG540_RS29635 and RG540_RS25735 and RG540_RS11300 and RG540_RS25780 and RG540_RS29450 and RG540_RS29720 and RG540_RS23750 and RG540_RS19080 and RG540_RS24175 and RG540_RS17475 and RG540_RS09635 and RG540_RS29325 and RG540_RS07205 and RG540_RS25850 and RG540_RS25545 and RG540_RS29785 and RG540_RS30720 and RG540_RS28950 and RG540_RS19325 and RG540_RS29085 and RG540_RS28880 and RG540_RS26750 and RG540_RS20540 and RG540_RS28665 and RG540_RS09715 and RG540_RS09745 and RG540_RS11455) or (RG540_RS28920 and RG540_RS09585 and RG540_RS11290 and RG540_RS09750 and RG540_RS25860 and RG540_RS16035 and RG540_RS21515) or (RG540_RS20545 and RG540_RS24715 and RG540_RS29640 and RG540_RS29455 and RG540_RS17480 and RG540_RS30160 and RG540_RS24180 and RG540_RS19320 and RG540_RS28945 and RG540_RS29780 and RG540_RS11720 and RG540_RS17405 and RG540_RS16110 and RG540_RS29320 and RG540_RS07200 and RG540_RS28510 and RG540_RS23755 and RG540_RS28875 and RG540_RS24085 and RG540_RS25730 and RG540_RS28075 and RG540_RS25785) or (RG540_RS29765 and RG540_RS29300 and RG540_RS17440 and RG540_RS28645 and RG540_RS18925 and RG540_RS29875 and RG540_RS29650 and RG540_RS11705 and RG540_RS09690 and RG540_RS25480 and RG540_RS24330 and RG540_RS23770 and RG540_RS25755 and RG540_RS28060 and RG540_RS25560 and RG540_RS17495 and RG540_RS19300 and RG540_RS16125 and RG540_RS29105 and RG540_RS30145 and RG540_RS29735 and RG540_RS14505 and RG540_RS09615 and RG540_RS30560 and RG540_RS17275 and RG540_RS28860) or (RG540_RS09760 and RG540_RS26645 and RG540_RS24725 and RG540_RS28530 and RG540_RS07225 and RG540_RS24615 and RG540_RS11105 and RG540_RS11280 and RG540_RS11430 and RG540_RS17390 and RG540_RS07210 and RG540_RS25815 and RG540_RS20535 and RG540_RS28915)

51. Maltose permease MAL31, EC 2.A.56.-.-
   H+ [extracellular space] + L-Malate [extracellular space] <=> H+ [cytosol] + L-Malate [cytosol]
   Genes: RG540_RS27185 and RG540_RS27670

52. CO2 transporter via diffusion
   CO2 [extracellular space] <=> CO2 [cytosol]

53. transport of 4-hydroxybenzyl alcohol [extraorganism-cytosol](passive)
   4-Hydroxy-benzylalcohol [cytosol] => 4-Hydroxy-benzylalcohol [extracellular space]

54. Copper transport via ABC system
   H2O [cytosol] + ATP [cytosol] + Cu2+ [extracellular space] => ADP [cytosol] + Phosphate [cytosol] + Cu2+ [cytosol] + H+ [cytosol]
   Genes: RG540_RS04245 and RG540_RS20500 and RG540_RS23245

55. Copper-transporting ATPase, EC 3.6.3.-, 3.6.3.4, 3.A.3.-.-
   H2O [cytosol] + ATP [cytosol] + Cu2+ [cytosol] => ADP [cytosol] + Phosphate [cytosol] + Cu2+ [extracellular space] + H+ [cytosol]
   Genes: RG540_RS04245 and RG540_RS20500 and RG540_RS23245

56. Mg2+-importing ATPase, EC 3.6.3.2, 7.2.2.m
   H2O [cytosol] + ATP [cytosol] + Mg [extracellular space] => ADP [cytosol] + Phosphate [cytosol] + H+ [cytosol] + Mg [cytosol]

57. magnesium transport in/out via permease (no H+), EC 1.A.35.-.-
   Mg [cytosol] <=> Mg [extracellular space]
   Genes: RG540_RS02475 and RG540_RS02240 and RG540_RS07005 and RG540_RS03720

Subsystem: Transport